AGORA2 Clostridium botulinum A2 str Kyoto: Pyrimidine synthesis
Organism: Clostridium botulinum A2 str Kyoto
21 reactions and 19 genes.

1. Carbamoyl-Phosphate Synthase (Glutamine-Hydrolysing), EC 6.3.5.5
   2 ATP + L-glutamine + Water + Bicarbonate → 2 ADP + Carbamoyl phosphate + L-glutamate + 2 proton + hydrogenphosphate  (cytosol)
   Genes: 536232.3.1876_1.peg or 536232.3.1877_4.peg

2. aspartate carbamoyltransferase, EC 2.1.3.2
   L-aspartate + Carbamoyl phosphate → N-Carbamoyl-L-aspartate + proton + hydrogenphosphate  (cytosol)
   Genes: 536232.3.3474_5.peg

3. Dihydroorotase, EC 3.5.2.3
   (S)-dihydroorotate + Water ⇌ N-Carbamoyl-L-aspartate + proton  (cytosol)
   Genes: 536232.3.3472_6.peg or 536232.3.864_6.peg

4. CTP Synthase (Glutamine), EC 6.3.4.2
   ATP + L-glutamine + Water + UTP → ADP + CTP + L-glutamate + 2 proton + hydrogenphosphate  (cytosol)
   Genes: 536232.3.124_19.peg

5. Orotidine-5-phosphate pyrophosphate phosphoribosyltransferase, EC 2.4.2.10
   Orotate + 5-Phospho-alpha-D-ribose 1-diphosphate → Orotidine 5-phosphate + Diphosphate  (cytosol)
   Genes: 536232.3.3468_13.peg

6. Orotidine-5-Phosphate Decarboxylase, EC 4.1.1.23
   proton + Orotidine 5-phosphate → Carbon dioxide + UMP  (cytosol)
   Genes: 536232.3.3471_14.peg

7. Uridine Kinase (ATP:Uridine), EC 2.7.1.213, 2.7.1.48
   ATP + Uridine → ADP + proton + UMP  (cytosol)
   Genes: CLM_RS13465 or (WP_012705629.1 or CLM_RS01140)

8. cytidine kinase (dCTP:Cytidine), EC 2.7.1.48
   Cytidine + dCTP → CMP + dCDP + proton  (cytosol)
   Genes: CLM_RS13465

9. cytidine kinase (dUTP:Cytidine), EC 2.7.1.48
   Cytidine + dUTP → CMP + dUDP + proton  (cytosol)
   Genes: CLM_RS13465

10. cytidine kinase (dATP:Cytidine), EC 2.7.1.48
   Cytidine + dATP → CMP + dADP + proton  (cytosol)
   Genes: CLM_RS13465

11. cytidine kinase (dGTP:Cytidine), EC 2.7.1.48
   Cytidine + dGTP → CMP + dGDP + proton  (cytosol)
   Genes: CLM_RS13465

12. cytidine kinase (dTTP:Cytidine), EC 2.7.1.48
   Cytidine + dTTP → CMP + dTDP + proton  (cytosol)
   Genes: CLM_RS13465

13. uridine kinase (GTP:Uridine), EC 2.7.1.48
   GTP + Uridine → GDP + proton + UMP  (cytosol)
   Genes: CLM_RS13465 or (WP_012705629.1 or CLM_RS01140)

14. uridine kinase (ITP:Uridine), EC 2.7.1.48
   ITP(3-) + Uridine → proton + IDP(3-) + UMP  (cytosol)
   Genes: CLM_RS13465 or (CLM_RS01140 or WP_012705629.1)

15. uridine kinase (UTP:Uridine), EC 2.7.1.48
   Uridine + UTP → proton + UDP + UMP  (cytosol)
   Genes: CLM_RS13465

16. uridine kinase (dCTP:Uridine), EC 2.7.1.48
   dCTP + Uridine → dCDP + proton + UMP  (cytosol)
   Genes: CLM_RS13465

17. uridine kinase (dUTP:Uridine), EC 2.7.1.48
   dUTP + Uridine → dUDP + proton + UMP  (cytosol)
   Genes: CLM_RS13465

18. uridine kinase (dATP:Uridine), EC 2.7.1.48
   dATP + Uridine → dADP + proton + UMP  (cytosol)
   Genes: CLM_RS13465

19. uridine kinase (dGTP:Uridine), EC 2.7.1.48
   dGTP + Uridine → dGDP + proton + UMP  (cytosol)
   Genes: CLM_RS13465

20. uridine kinase (dTTP:Uridine), EC 2.7.1.48
   dTTP + Uridine → dTDP + proton + UMP  (cytosol)
   Genes: CLM_RS13465

21. yUMP synthetase, EC 4.2.1.70
   alpha-D-Ribose 5-phosphate + uracil ⇌ Water + Pseudouridine 5-phosphate  (cytosol)
   Genes: (CLM_RS12725 and (CLM_RS10070 or CLM_RS18550)) or (CLM_RS07555 and (CLM_RS09315 or WP_003359040.1) and unknown genes and CLM_RS17550 and CLM_RS08090)